Aminoacyl-tRNA biosynthesis in Xenorhabdus bovienii (strain SS-2004)
Subsystem of Path2Models BMID000000141871, a genome-scale metabolic model of Xenorhabdus bovienii (strain SS-2004). It holds 23 reactions and 54 genes.
The model assigns no subsystems; reactions are grouped by the KEGG pathway of their KEGG reaction, so a group may be only a fragment of its pathway. Arrows are two-way because the pipeline did not curate directions.

1. 10-Formyltetrahydrofolate:L-methionyl-tRNA N-formyltransferase, EC 2.1.2.9
   (6S)-5,6,7,8-tetrahydrofolate + N-formylmethionyl-tRNA(fMet) <=> 10-formyltetrahydrofolate(2-) + Met-tRNA(Met)  (intracellular)
   Genes: XBJ1_4211

2. L-Methionine:tRNAMet ligase (AMP-forming), EC 6.1.1.10
   H(+) + diphosphate(3-) + AMP + Met-tRNA(Met) <=> ATP + L-methionine zwitterion + tRNA(Met)  (intracellular)
   Genes: XBJ1_0935 or MetaCyc_GHLH_935_MONOMER

3. L-glutamate:tRNA(Glu) ligase (AMP-forming), EC 6.1.1.17, 6.1.1.24
   ATP + L-glutamate + tRNA(Glu) <=> diphosphate(3-) + AMP + L-glutamyl-tRNA(Glu)  (intracellular)
   Genes: XBJ1_3116 or MetaCyc_GHLH_3102_MONOMER

4. L-Isoleucine:tRNA(Ile) ligase (AMP-forming), EC 6.1.1.5
   H(+) + diphosphate(3-) + AMP + L-isoleucyl-tRNA(Ile) <=> L-isoleucine zwitterion + ATP + tRNA(Ile)  (intracellular)
   Genes: XBJ1_1726 or MetaCyc_GHLH_602_MONOMER or MetaCyc_GHLH_1711_MONOMER

5. L-Asparagine:tRNA(Asn) ligase (AMP-forming), EC 6.1.1.22
   H(+) + diphosphate(3-) + AMP + Asn-tRNA(Asn) <=> L-asparagine zwitterion + ATP + tRNA(Asn)  (intracellular)
   Genes: XBJ1_0793 or XBJ1_2159 or MetaCyc_GHLH_793_MONOMER or MetaCyc_GHLH_2145_MONOMER

6. L-Histidine:tRNA(His) ligase (AMP-forming), EC 6.1.1.21
   H(+) + diphosphate(3-) + AMP + L-histidyl-tRNA(His) <=> L-histidine zwitterion + ATP + tRNA(His)  (intracellular)
   Genes: XBJ1_3006 or MetaCyc_GHLH_2989_MONOMER

7. L-Phenylalanine:tRNA(Ala) ligase (AMP-forming), EC 6.1.1.20
   H(+) + diphosphate(3-) + AMP + L-phenylalanyl-tRNA(Phe) <=> ATP + tRNA(Phe) + L-phenylalanine  (intracellular)
   Genes: XBJ1_2540 or XBJ1_2541 or MetaCyc_GHLH_2527_MONOMER or MetaCyc_GHLH_2528_MONOMER

8. L-Arginine:tRNA(Arg) ligase (AMP-forming), EC 6.1.1.19
   2 H(+) + diphosphate(3-) + AMP + Arg-tRNA(Arg) <=> ATP + L-argininium(1+) + tRNA(Arg)  (intracellular)
   Genes: XBJ1_2222 or MetaCyc_GHLH_2210_MONOMER

9. L-Glutamine:tRNA(Gln) ligase (AMP-forming), EC 6.1.1.18
   H(+) + diphosphate(3-) + AMP + Gln-tRNA(Gln) <=> ATP + L-glutamine zwitterion + tRNA(Gln)  (intracellular)
   Genes: XBJ1_1110 or MetaCyc_GHLH_1108_MONOMER

10. L-Cysteine:tRNA(Cys) ligase (AMP-forming), EC 6.1.1.16
   H(+) + ATP + L-cysteine zwitterion + tRNA(Cys) <=> diphosphate(3-) + AMP + L-cysteinyl-tRNA(Cys)  (intracellular)
   Genes: XBJ1_3093 or MetaCyc_GHLH_3074_MONOMER

11. glycine:tRNA(Gly) ligase (AMP-forming), EC 6.1.1.14
   H(+) + diphosphate(3-) + AMP + glycyl-tRNA(Gly) <=> glycine + ATP + tRNA(Gly)  (intracellular)
   Genes: XBJ1_0243 or XBJ1_0244 or MetaCyc_GHLH_239_MONOMER or MetaCyc_GHLH_240_MONOMER

12. L-Aspartate:tRNA(Asp) ligase (AMP-forming), EC 6.1.1.12, 6.1.1.23
   ATP + L-aspartate(1-) + tRNA(Asp) <=> diphosphate(3-) + AMP + L-aspartyl-tRNA(Asn)  (intracellular)
   Genes: XBJ1_2262 or MetaCyc_GHLH_2248_MONOMER

13. L-Serine:tRNA(Ser) ligase (AMP-forming), EC 6.1.1.11
   H(+) + diphosphate(3-) + AMP + L-seryl-tRNA(Ser) <=> ATP + L-serine + tRNA(Ser)  (intracellular)
   Genes: XBJ1_0886 or MetaCyc_GHLH_886_MONOMER

14. L-serine:tRNASec ligase (AMP-forming), EC 6.1.1.11
   H(+) + ATP + L-serine + tRNA(Sec) <=> diphosphate(3-) + AMP + L-seryl-tRNA(Sec)  (intracellular)
   Genes: XBJ1_0886 or MetaCyc_GHLH_886_MONOMER

15. L-Valine:tRNAVal ligase (AMP-forming), EC 6.1.1.9
   H(+) + diphosphate(3-) + AMP + L-valyl-tRNA(Val) <=> L-valine zwitterion + ATP + tRNA(Val)  (intracellular)
   Genes: XBJ1_0444 or MetaCyc_GHLH_440_MONOMER

16. L-Alanine:tRNA(Ala) ligase (AMP-forming), EC 6.1.1.7
   H(+) + diphosphate(3-) + AMP + Ala-tRNA(Ala) <=> ATP + L-alanine zwitterion + tRNA(Ala)  (intracellular)
   Genes: XBJ1_3286 or MetaCyc_GHLH_3282_MONOMER

17. L-Lysine:tRNALys ligase (AMP-forming), EC 6.1.1.6
   H(+) + ATP + L-lysinium(1+) + MNXM95609 <=> diphosphate(3-) + AMP + L-lysyl-tRNA(Lys)  (intracellular)
   Genes: XBJ1_0539 or XBJ1_3421 or MetaCyc_GHLH_2126_MONOMER or MetaCyc_GHLH_3417_MONOMER

18. L-Leucine:tRNA(Leu) ligase (AMP-forming), EC 6.1.1.4
   H(+) + diphosphate(3-) + AMP + Leu-tRNA(Leu) <=> L-leucine zwitterion + ATP + tRNA(Leu)  (intracellular)
   Genes: XBJ1_2165 or XBJ1_3206 or MetaCyc_GHLH_2151_MONOMER or MetaCyc_GHLH_3199_MONOMER

19. L-Threonine:tRNA(Thr) ligase (AMP-forming), EC 6.1.1.3
   H(+) + diphosphate(3-) + AMP + L-threonyl-tRNA(Thr) <=> L-threonine zwitterion + ATP + tRNA(Thr)  (intracellular)
   Genes: XBJ1_2545 or MetaCyc_GHLH_2532_MONOMER

20. L-Tryptophan -tRNA(Trp) ligase (AMP-forming), EC 6.1.1.2
   H(+) + diphosphate(3-) + AMP + L-tryptophyl-tRNA(Trp) <=> ATP + tRNA(Trp) + L-tryptophan zwitterion  (intracellular)
   Genes: XBJ1_0052 or MetaCyc_GHLH_53_MONOMER

21. L-Tyrosine:tRNA(Tyr) ligase (AMP-forming), EC 6.1.1.1
   H(+) + diphosphate(3-) + AMP + L-tyrosyl-tRNA(Tyr) <=> ATP + L-tyrosine zwitterion + tRNA(Tyr)  (intracellular)
   Genes: XBJ1_2486 or MetaCyc_GHLH_2471_MONOMER

22. L-proline:tRNA(Pro) ligase (AMP-forming), EC 6.1.1.15
   H(+) + diphosphate(3-) + AMP + L-prolyl-tRNA(Pro) <=> L-proline + ATP + tRNA(Pro)  (intracellular)
   Genes: XBJ1_0610 or XBJ1_2166 or MetaCyc_GHLH_605_MONOMER or MetaCyc_GHLH_2152_MONOMER

23. selenophosphate:L-seryl-tRNASec selenium transferase, EC 2.9.1.1
   H(+) + phosphate + L-selenocysteinyl-tRNA(Sec) <=> selenophosphate + L-seryl-tRNA(Sec)  (intracellular)